One subsystem of output_orthofinder_from_LF82 (PaulineGHG/aucomana), a genome-scale metabolic model of an organism or community that the file does not name: 6 reactions and 6 genes.

reaction | equation | compartment | EC | gene rule | PMID
glutamyl-tRNA synthetase | ATP + a tRNAglu + L-glutamate -> an L-glutamyl-[tRNAGlu] + diphosphate + AMP | cytosol | - | ECIAI1_2463 | -
glutamyl-tRNA reductase | an L-glutamyl-[tRNAGlu] + NADPH + H+ -> (S)-4-amino-5-oxopentanoate + NADP+ + a tRNAglu | cytosol | - | ECIAI1_1231 | -
glutamate-1-semialdehyde 2,1-aminomutase | (S)-4-amino-5-oxopentanoate -> 5-aminolevulinate | cytosol | - | ECIAI1_0152 | -
Delta-aminolevulinic acid dehydratase | 2 5-aminolevulinate -> 2 H2O + H+ + porphobilinogen | cytosol | - | ECIAI1_0368 | -
Porphobilinogen deaminase | 4 porphobilinogen + H2O -> preuroporphyrinogen + 4 ammonium | cytosol | - | ECIAI1_3991 | -
Uroporphyrinogen-III synthase | preuroporphyrinogen -> H2O + uroporphyrinogen-III | cytosol | - | ECIAI1_3990 | -

Subsystem: tetrapyrrole biosynthesis I (from glutamate)